A KEGG organism pathway
Organism: Pseudomonas aeruginosa RP73 (Prokaryotes > Bacteria > other Gammaproteobacteria > Pseudomonas)
The steps and any description are KEGG's general ones. This genome's genes are matched to them by orthology.

Reaction sequence 1
Step 1: Oxaloacetate + Propanoyl-CoA <=> 2-Methylcitrate. 2-Methylcitrate + CoA <=> Propanoyl-CoA + Oxaloacetate + H2O (R00931, EC 2.3.3.5). Catalysed by 2-methylcitrate synthase: M062_03875.
Step 2: 2-Methylcitrate => 2-Methyl-trans-aconitate. 2-Methylcitrate <=> 2-Methyl-trans-aconitate + H2O (R11263, EC 4.2.1.117). Catalysed by 2-methylcitrate dehydratase (2-methyl-trans-aconitate forming): M062_03870.
Step 3: 2-Methyl-trans-aconitate <=> (Z)-But-2-ene-1,2,3-tricarboxylate (R11264, EC 5.3.3.-). Catalysed by 2-methylaconitate isomerase: M062_03865.
Alternative to steps 2-3: 2-Methylcitrate => (Z)-But-2-ene-1,2,3-tricarboxylate. 2-Methylcitrate <=> (Z)-But-2-ene-1,2,3-tricarboxylate + H2O (R04424, EC 4.2.1.79). Catalysed by 2-methylcitrate dehydratase: prpD (M062_03860).
Step 4: (Z)-But-2-ene-1,2,3-tricarboxylate <=> (2S,3R)-3-Hydroxybutane-1,2,3-tricarboxylate. (2S,3R)-3-Hydroxybutane-1,2,3-tricarboxylate <=> (Z)-But-2-ene-1,2,3-tricarboxylate + H2O (R04425, EC 4.2.1.99). Catalysed by aconitate hydratase 2 / 2-methylisocitrate dehydratase: M062_09315.
Step 5: (2S,3R)-3-Hydroxybutane-1,2,3-tricarboxylate <=> Succinate. (2S,3R)-3-Hydroxybutane-1,2,3-tricarboxylate <=> Pyruvate + Succinate (R00409, EC 4.1.3.30). Catalysed by methylisocitrate lyase: prpB (M062_03880).
Step 6: Succinate => Fumarate. Quinone + Succinate <=> Hydroquinone + Fumarate (R02164, EC 1.3.5.1). Catalysed by succinate dehydrogenase flavoprotein subunit: sdhA (M062_08450); succinate dehydrogenase iron-sulfur subunit: sdhB (M062_08455); succinate dehydrogenase cytochrome b subunit: M062_08440; succinate dehydrogenase membrane anchor subunit: M062_08445.
Step 7: Fumarate => (S)-Malate. (S)-Malate <=> Fumarate + H2O (R01082, EC 4.2.1.2). Catalysed by fumarate hydratase, class I: M062_22840; fumarate hydratase, class II: fumC (M062_04155), M062_23535.
Step 8: (S)-Malate => Oxaloacetate. (S)-Malate + Quinone <=> Oxaloacetate + Hydroquinone (R00361, EC 1.1.5.4). Catalysed by malate dehydrogenase (quinone): M062_18415, M062_24440.

Further reactions
Propanoyl-CoA <=> Propenoyl-CoA. Electron-transferring flavoprotein + Propanoyl-CoA <=> Reduced electron-transferring flavoprotein + Propenoyl-CoA (R04432, EC 1.3.8.1). Catalysed by butyryl-CoA dehydrogenase: M062_13270.
Propenoyl-CoA <=> 3-Hydroxypropionyl-CoA. 3-Hydroxypropionyl-CoA <=> Propenoyl-CoA + H2O (R03045, EC 4.2.1.17). Catalysed by enoyl-CoA hydratase: M062_08675, M062_19015; 3-hydroxyacyl-CoA dehydrogenase / enoyl-CoA hydratase / 3-hydroxybutyryl-CoA epimerase: M062_09065; 3-hydroxyacyl-CoA dehydrogenase / enoyl-CoA hydratase / 3-hydroxybutyryl-CoA epimerase / enoyl-CoA isomerase: fadB (M062_16120).
3-Oxopropanoate => Acetyl-CoA. 3-Oxopropanoate + CoA + NAD+ <=> Acetyl-CoA + CO2 + NADH + H+ (R00705, EC 1.2.1.18, 1.2.1.27). Catalysed by malonate-semialdehyde dehydrogenase (acetylating) / methylmalonate-semialdehyde dehydrogenase: M062_00665, M062_03625, M062_18910.
3-Oxopropanoate => Acetyl-CoA. 3-Oxopropanoate + CoA + NADP+ <=> Acetyl-CoA + CO2 + NADPH + H+ (R00706, EC 1.2.1.18). Catalysed by malonate-semialdehyde dehydrogenase (acetylating) / methylmalonate-semialdehyde dehydrogenase: M062_00665, M062_03625, M062_18910.
Propanoyl-CoA <=> Propionyladenylate. Propionyladenylate + CoA <=> AMP + Propanoyl-CoA (R00926, EC 6.2.1.1, 6.2.1.17). Catalysed by acetyl-CoA synthetase: M062_04325, M062_13285, M062_24950; propionyl-CoA synthetase: M062_18900.
Propionyladenylate <=> Propanoate. ATP + Propanoate <=> Diphosphate + Propionyladenylate (R01354, EC 6.2.1.1, 6.2.1.17). Catalysed by acetyl-CoA synthetase: M062_04325, M062_13285, M062_24950; propionyl-CoA synthetase: M062_18900.
Propanoate <=> Propanoyl-CoA. ATP + Propanoate + CoA <=> ADP + Orthophosphate + Propanoyl-CoA (R00920, EC 6.2.1.13). Catalysed by acetate---CoA ligase (ADP-forming): M062_05545, M062_26245.
Propanoyl phosphate <=> Propanoyl-CoA. Propanoyl-CoA + Orthophosphate <=> Propanoyl phosphate + CoA (R00921, EC 2.3.1.8). Catalysed by phosphate acetyltransferase: M062_04060.
Thiamin diphosphate + 2-Oxobutanoate => 2-(alpha-Hydroxypropyl)thiamine diphosphate. 2-Oxobutanoate + Thiamin diphosphate <=> 2-(alpha-Hydroxypropyl)thiamine diphosphate + CO2 (R10996, EC 1.2.4.4). Catalysed by 2-oxoisovalerate dehydrogenase E1 component subunit alpha: M062_11755, M062_18240; 2-oxoisovalerate dehydrogenase E1 component subunit beta: M062_11760, M062_18235.
2-(alpha-Hydroxypropyl)thiamine diphosphate + Enzyme N6-(lipoyl)lysine <=> Enzyme N6-(S-propyldihydrolipoyl)lysine + Thiamin diphosphate (R10997, EC 1.2.4.4). Catalysed by 2-oxoisovalerate dehydrogenase E1 component subunit alpha: M062_11755, M062_18240; 2-oxoisovalerate dehydrogenase E1 component subunit beta: M062_11760, M062_18235.
Enzyme N6-(S-propyldihydrolipoyl)lysine => Enzyme N6-(dihydrolipoyl)lysine + Propanoyl-CoA. Propanoyl-CoA + Enzyme N6-(dihydrolipoyl)lysine <=> CoA + Enzyme N6-(S-propyldihydrolipoyl)lysine (R10998, EC 2.3.1.168). Catalysed by 2-oxoisovalerate dehydrogenase E2 component (dihydrolipoyl transacylase): M062_11765, M062_18230.
Enzyme N6-(dihydrolipoyl)lysine => Enzyme N6-(lipoyl)lysine. Enzyme N6-(dihydrolipoyl)lysine + NAD+ <=> Enzyme N6-(lipoyl)lysine + NADH + H+ (R07618, EC 1.8.1.4). Catalysed by dihydrolipoyl dehydrogenase: M062_11770, M062_08470, M062_25490.
Propanoate <=> Propanoyl phosphate. ATP + Propanoate <=> ADP + Propanoyl phosphate (R01353, EC 2.7.2.1). Catalysed by acetate kinase: M062_04065.
Propenoyl-CoA => Propanoyl-CoA. Propanoyl-CoA + NADP+ <=> Propenoyl-CoA + NADPH + H+ (R00919, EC 1.3.1.-). Catalysed by acrylyl-CoA reductase (NADPH): M062_09580.
3-Oxopropanoate <=> beta-Alanine. L-Alanine + 3-Oxopropanoate <=> Pyruvate + beta-Alanine (R00907, EC 2.6.1.18). Catalysed by beta-alanine--pyruvate transaminase: M062_00675, M062_27990.
Acetyl-CoA => Malonyl-CoA. ATP + Acetyl-CoA + HCO3- <=> ADP + Orthophosphate + Malonyl-CoA (R00742, EC 6.4.1.2). Catalysed by acetyl-CoA carboxylase, biotin carboxylase subunit: M062_02475, M062_25585; acetyl-CoA carboxylase carboxyl transferase subunit alpha: M062_19255; acetyl-CoA carboxylase carboxyl transferase subunit beta: M062_16635; acetyl-CoA carboxylase biotin carboxyl carrier protein: M062_25580, M062_02470.
(S)-Methylmalonate semialdehyde => Propanoyl-CoA. (S)-Methylmalonate semialdehyde + CoA + NAD+ <=> Propanoyl-CoA + CO2 + NADH + H+ (R00935, EC 1.2.1.27). Catalysed by malonate-semialdehyde dehydrogenase (acetylating) / methylmalonate-semialdehyde dehydrogenase: M062_00665, M062_03625, M062_18910.
Succinate <=> Succinyl-CoA. ATP + Succinate + CoA <=> ADP + Orthophosphate + Succinyl-CoA (R00405, EC 6.2.1.5). Catalysed by succinyl-CoA synthetase alpha subunit: M062_08480; succinyl-CoA synthetase beta subunit: sucC (M062_08475).

The pathway described above: Propanoate metabolism - Pseudomonas aeruginosa RP73
KEGG pathway prp00640
Class: Metabolism > Carbohydrate metabolism

Modules complete in this genome
Methylcitrate cycle (M00982)
